fatty acid beta-oxidation II (peroxisome) in Clostridioides difficile CF5
Subsystem of 699036.5 (emmamglass/PATHGENN), a genome-scale metabolic model of Clostridioides difficile CF5. It holds 3 reactions and 6 genes.
The model file names no subsystems; reactions are grouped by the subsystem or pathway that their identifiers have in BiGG, VMH, KEGG or MetaCyc, so a group may be only a fragment of its pathway.
The model names genes by KEGG entries, such as ctc:CTC_01387. These are probably homologs, not this organism's own genes.

reaction | equation | compartment | EC | gene rule | PMID
Acyl-Coa Oxidase | Hexanoyl-CoA + O2 -> (2E)-Hexenoyl-CoA + H2O2 | cytosol | 1.3.3.6 | ctc:CTC_01387 or psyt:DSAG12_01122 or fnu:FN1424 or acac:EYQ97_00785 or cdf:CD630_10540 or nth:Nther_1881 | -
Acyl-Coa Oxidase | Myristoyl-CoA + O2 -> (2E)-Tetradecenoyl-CoA + H2O2 | cytosol | 1.3.3.6 | psyt:DSAG12_01122 | -
Acyl-Coa Oxidase | O2 + Palmitoyl-CoA -> (2E)-Hexadecenoyl-CoA + H2O2 | cytosol | 1.3.3.6 | psyt:DSAG12_01122 | -